KBase model GCF_000146505.1: Lipopolysaccharide Biosynthesis / Recycling
Organism: Fibrobacter succinogenes subsp. succinogenes S85
10 reactions.
The model file names no subsystems; reactions are grouped by the subsystem or pathway that their identifiers have in BiGG, VMH, KEGG or MetaCyc, so a group may be only a fragment of its pathway.

1. LPS heptose kinase I (LPS core synthesis)
   ATP + heptosyl-heptosyl-kdo2-lipidA → ADP + 4 H+ + phospho-heptosyl-heptosyl-kdo2-lipidA  (cytosol)

2. heptosyltransferase III (LPS core synthesis)
   ADP-L-glycero-D-manno-heptose + phospho-heptosyl-heptosyl-kdo2-lipidA → ADP + heptosyl-phospho-heptosyl-heptosyl-kdo2-lipidA  (cytosol)

3. LPS heptose kinase II (LPS core synthesis)
   ATP + heptosyl-phospho-heptosyl-heptosyl-kdo2-lipidA → ADP + H+ + phospho-heptosyl-phospho-heptosyl-heptosyl-kdo2-lipidA  (cytosol)

4. 3-deoxy-D-manno-octulosonic acid transferase III (LPS core biosynthesis)
   CMP-KDO + phospho-heptosyl-phospho-heptosyl-heptosyl-kdo2-lipidA → CMP + H+ + kdo-phospho-heptosyl-phospho-heptosyl-heptosyl-kdo2-lipidA  (cytosol)

5. rhamnosyltransferase I (LPS core biosynthesis)
   4 H+ + dTDP-rhamnose + kdo-phospho-heptosyl-phospho-heptosyl-heptosyl-kdo2-lipidA → dTDP + inner core oligosaccharide lipid A  (cytosol)

6. glucosyltransferase I (LPS core synthesis)
   UDP-glucose + inner core oligosaccharide lipid A → UDP + 4 H+ + glucosyl-inner core oligosaccharide lipid A  (cytosol)

7. galactosyltransferase I (LPS core synthesis)
   UDP-glucose + glucosyl-inner core oligosaccharide lipid A → UDP + galactosyl-glucosyl-inner core oligosaccharide lipid A  (cytosol)

8. glucosyltransferase II (LPS core synthesis)
   UDP-glucose + galactosyl-glucosyl-inner core oligosaccharide lipid A → UDP + glucosyl-galactosyl-glucosyl-inner core oligosaccharide lipid A  (cytosol)

9. glucosyltransferase III (LPS core synthesis)
   UDP-glucose + glucosyl-galactosyl-glucosyl-inner core oligosaccharide lipid A → UDP + glucosyl-glucosyl-galactosyl-glucosyl-inner core oligosaccharide lipid A  (cytosol)

10. heptosyltransferase IV (LPS core synthesis)
   ADP-L-glycero-D-manno-heptose + glucosyl-glucosyl-galactosyl-glucosyl-inner core oligosaccharide lipid A → ADP + core oligosaccharide lipid A  (cytosol)